230658.4 (emmamglass/ProbioticsAndWomensHealth): Drug metabolism - cytochrome P450
Organism: Paraeggerthella hongkongensis
4 reactions and 3 genes.
The model file names no subsystems; reactions are grouped by the subsystem or pathway that their identifiers have in BiGG, VMH, KEGG or MetaCyc, so a group may be only a fragment of its pathway.
Gene identifiers with a prefix, such as ele:Elen_2478, appear to be sequence matches in KEGG and can belong to other species.

reaction | equation | compartment | EC | gene rule | PMID
rxn11834_c: 2-phenyl-1,3-propanediol monocarbamate:NAD+ oxidoreductase | 2-Phenyl-1,3-propanediol monocarbamate + NAD <-> 3-Carbamoyl-2-phenylpropionaldehyde + NADH + H+ | cytosol | 1.1.1.1 | ele:Elen_2478 or bfr:BF1290 | -
rxn11838_c: 4-hydroxy-5-phenyltetrahydro-1,3-oxazin-2-one:NAD+ oxidoreductase | 4-Hydroxy-5-phenyltetrahydro-1,3-oxazin-2-one + NAD -> 5-Phenyl-1,3-oxazinane-2,4-dione + NADH + H+ | cytosol | 1.1.1.1 | ele:Elen_2478 or bfr:BF1290 | -
rxn11809_c: alcophosphamide:NAD+ oxidoreductase | Aldophosphamide + NADH + H+ <-> Alcophosphamide + NAD | cytosol | 1.1.1.1 | ele:Elen_2478 or bfr:BF1290 | -
rxn11808_c: 4-Glutathionyl Cyclophosphamide Hydrolase | GSH + Aldophosphamide <-> 4-Glutathionyl cyclophosphamide + H2O | cytosol | 2.5.1.18 | mar:MAE_15850 | -